One subsystem of C_acetobutylicum (DriesClose/Validation-PaRMMoSaHN), a genome-scale metabolic model of an organism or community that the file does not name: 9 reactions and 11 genes.

1. ATP:L-aspartate 4-phosphotransferase, EC 2.7.2.4
   ATP + L-Aspartate <-> ADP + 4-Phospho-L-aspartate  (cytosol)
   Genes: BCPNCO_09345

2. L-Aspartate-4-semialdehyde:NADP+ oxidoreductase (phosphorylating), EC 1.2.1.11
   Phosphate + NADP + L-Aspartate4-semialdehyde <-> H+ + NADPH + 4-Phospho-L-aspartate  (cytosol)
   Genes: BCPNCO_00135 or BCPNCO_03090

3. L-Aspartate-4-semialdehyde hydro-lyase (adding pyruvate and cyclizing), EC 4.3.3.7, 4.2.1.52
   Pyruvate + L-Aspartate4-semialdehyde -> H2O + H+ + (2S,4S)-4-Hydroxy-2,3,4,5-tetrahydrodipicolinate  (cytosol)
   Genes: BCPNCO_12175 or BCPNCO_18405

4. 2,3,4,5-Tetrahydrodipicolinate:NAD+ oxidoreductase, EC 1.17.1.8, 1.3.1.26
   H+ + NADH + (2S,4S)-4-Hydroxy-2,3,4,5-tetrahydrodipicolinate -> H2O + NAD + tetrahydrodipicolinate  (cytosol)
   Genes: BCPNCO_12180

5. 2,3,4,5-Tetrahydrodipicolinate:NADP+ oxidoreductase, EC 1.17.1.8, 1.3.1.26
   H+ + NADPH + (2S,4S)-4-Hydroxy-2,3,4,5-tetrahydrodipicolinate -> H2O + NADP + tetrahydrodipicolinate  (cytosol)
   Genes: BCPNCO_12180

6. N6-Acetyl-LL-2,6-diaminoheptanedioate amidohydrolase, EC 3.5.1.47, 3.1.1.62
   H2O + N-acetyl-LL-2,6-diaminopimelate -> Acetate + LL-2,6-Diaminopimelate  (cytosol)
   Genes: BCPNCO_04865 or BCPNCO_05360

7. LL-2,6-Diaminoheptanedioate 2-epimerase, EC 5.1.1.7
   LL-2,6-Diaminopimelate <-> meso-2,6-Diaminopimelate  (cytosol)
   Genes: BCPNCO_13350

8. meso-2,6-diaminoheptanedioate carboxy-lyase (L-lysine-forming), EC 4.1.1.20
   H+ + meso-2,6-Diaminopimelate -> CO2 + L-Lysine  (cytosol)
   Genes: BCPNCO_03280

9. Acetyl-CoA:L-2,3,4,5-tetrahydrodipicolinate N2-acetyltransferase, EC 2.3.1.89
   CoA + L-2-Acetamido-6-oxopimelate -> H2O + Acetyl-CoA + tetrahydrodipicolinate  (cytosol)
   Genes: BCPNCO_12190

Genes: BCPNCO_03280, BCPNCO_09345, BCPNCO_00135, BCPNCO_03090, BCPNCO_12175, BCPNCO_18405, BCPNCO_04865, BCPNCO_05360, BCPNCO_13350, BCPNCO_12180, BCPNCO_12190

Subsystem: L-lysine biosynthesis II